One subsystem of iPfal19, curated P. falciparum 3D7 (maureencarey/paradigm), a genome-scale metabolic model of Plasmodium falciparum 3D7: 4 reactions and 6 genes.
The model file names no subsystems; reactions are grouped by the subsystem or pathway that their identifiers have in BiGG, VMH, KEGG or MetaCyc, so a group may be only a fragment of its pathway.

reaction | equation | compartment | EC | gene rule | PMID
lysophospholipase | 1-Acyl-sn-glycero-3-phosphoethanolamine (n-C14:0) + H2O => Sn-Glycero-3-phosphoethanolamine + H+ + Tetradecanoate (n-C14:0) | cytosol | - | LPL20 [PF3D7_0702200] or PARE [PF3D7_0709700] or PF3D7_1038900 or PF3D7_1401500 or LPL1 [PF3D7_1476700] or LPL3 [PF3D7_1476800] | -
lysophospholipase | 1-Acyl-sn-glycero-3-phosphoethanolamine (n-C16:0) + H2O => Sn-Glycero-3-phosphoethanolamine + H+ + Hexadecanoate (n-C16:0) | cytosol | - | LPL20 [PF3D7_0702200] or PARE [PF3D7_0709700] or PF3D7_1038900 or PF3D7_1401500 or LPL1 [PF3D7_1476700] or LPL3 [PF3D7_1476800] | -
lysophospholipase | 1-Acyl-sn-glycero-3-phosphoethanolamine (n-C16:1) + H2O => Sn-Glycero-3-phosphoethanolamine + H+ + Hexadecenoate (n-C16:1) | cytosol | - | LPL20 [PF3D7_0702200] or PARE [PF3D7_0709700] or PF3D7_1038900 or PF3D7_1401500 or LPL1 [PF3D7_1476700] or LPL3 [PF3D7_1476800] | -
lysophospholipase | 1-Acyl-sn-glycero-3-phosphoethanolamine (n-C18:1) + H2O => Sn-Glycero-3-phosphoethanolamine + H+ + Octadecenoate (n-C18:1) | cytosol | - | LPL20 [PF3D7_0702200] or PARE [PF3D7_0709700] or PF3D7_1038900 or PF3D7_1401500 or LPL1 [PF3D7_1476700] or LPL3 [PF3D7_1476800] | -

Subsystem: Phosphoglycerolipid metabolism